Dioxin degradation - Rhodococcus sp. ZPP
KEGG pathway rhzp00621
Organism: Rhodococcus sp. ZPP (Prokaryotes > Bacteria > Actinomycetota > Rhodococcus)
Genes are placed on KEGG's reference pathway by orthology. The organism may not use every step.
Only part of this genome's gene assignments is listed here.
Class: Metabolism > Xenobiotics biodegradation and metabolism

Reactions
* 2-Hydroxy-2,4-pentadienoate => 4-Hydroxy-2-oxopentanoate. 2-Hydroxy-2,4-pentadienoate + H2O <=> 4-Hydroxy-2-oxopentanoate (R02601, EC 4.2.1.80). Catalysed by 2-keto-4-pentenoate hydratase: HYG77_15215.
* 4-Hydroxy-2-oxopentanoate => Pyruvate + Acetaldehyde. Acetaldehyde + Pyruvate <=> 4-Hydroxy-2-oxopentanoate (R00750, EC 4.1.3.39). Catalysed by 4-hydroxy 2-oxovalerate aldolase: dmpG (HYG77_01470), dmpG (HYG77_11795), dmpG (HYG77_15205), dmpG (HYG77_15530), dmpG (HYG77_18365), dmpG (HYG77_23880).
* Acetaldehyde => Acetyl-CoA. Acetaldehyde + CoA + NAD+ <=> Acetyl-CoA + NADH + H+ (R00228, EC 1.2.1.10). Catalysed by acetaldehyde dehydrogenase: HYG77_11800, HYG77_18370.
